AGORA2 Bacteroides vulgatus ERR2221254: Tyrosine metabolism
Organism: Bacteroides vulgatus ERR2221254
3 reactions and 7 genes.

- NAD+ + Prephenate => 3-(4-hydroxyphenyl)pyruvate + CO2 + NADH in the cytosol. prephenate dehydrogenase (EC 1.3.1.12), encoded by ERR2221254.contigs.RAST.CDS.2133.
- 2-Oxoglutarate + L-tyrosine <=> 3-(4-hydroxyphenyl)pyruvate + L-glutamate in the cytosol. Tyrosine Transaminase (EC 2.6.1.1, 2.6.1.5, 2.6.1.57, 2.6.1.9), encoded by (ERR2221254.contigs.RAST.CDS.4480 or ERR2221254.contigs.RAST.CDS.4342 or ERR2221254.contigs.RAST.CDS.2135 or ERR2221254.contigs.RAST.CDS.3921 or ERR2221254.contigs.RAST.CDS.2876) or ERR2221254.contigs.RAST.CDS.2135 or (unknown gene and ERR2221254.contigs.RAST.CDS.2563).
- NADP+ + Prephenate => 3-(4-hydroxyphenyl)pyruvate + CO2 + NADPH in the cytosol. PrephenateNADP+ oxidoreductase(decarboxylating) (EC 1.3.1.13), encoded by ERR2221254.contigs.RAST.CDS.2133.